Bl_obeum_A2162 (cumbof/muODE): PWY-8440
Organism: an organism or community that the file does not name
12 reactions and 2 genes.

- Phosphate + Adenosine <-> Adenine + Ribose 1-phosphate in the cytosol. Adenosine:phosphate alpha-D-ribosyltransferase (EC 2.4.2.1), encoded by NZ_DS483518_1_75.
- Phosphate + Deoxyadenosine <-> Adenine + deoxyribose-1-phosphate in the cytosol. Deoxyadenosine:orthophosphate ribosyltransferase (EC 2.4.2.1), encoded by NZ_DS483518_1_75.
- Phosphate + Deoxyguanosine <-> Guanine + deoxyribose-1-phosphate in the cytosol. Deoxyguanosine:orthophosphate ribosyltransferase (EC 2.4.2.1), encoded by NZ_DS483518_1_75.
- Phosphate + Guanosine <-> Ribose 1-phosphate + Guanine in the cytosol. guanosine:phosphate alpha-D-ribosyltransferase (EC 2.4.2.1), encoded by NZ_DS483518_1_75.
- Phosphate + Inosine <-> Ribose 1-phosphate + HYXN in the cytosol. inosine:phosphate alpha-D-ribosyltransferase (EC 2.4.2.1), encoded by NZ_DS483518_1_75.
- Phosphate + Deoxyinosine <-> HYXN + deoxyribose-1-phosphate in the cytosol. Deoxyinosine:orthophosphate ribosyltransferase (EC 2.4.2.1), encoded by NZ_DS483518_1_75.
- Phosphate + Deoxyuridine <-> Uracil + deoxyribose-1-phosphate in the cytosol. deoxyuridine:orthophosphate 2-deoxy-D-ribosyltransferase (EC 2.4.2.3, 2.4.2.2), encoded by NZ_DS483518_1_75.
- Phosphate + Nebularine <-> Ribose 1-phosphate + Purine in the cytosol. purine-nucleoside:phosphate ribosyltransferase (EC 2.4.2.1), encoded by NZ_DS483518_1_75.
- Phosphate + N-Ribosylnicotinamide -> H+ + Ribose 1-phosphate + Nicotinamide in the cytosol. N-Ribosylnicotinamide:orthophosphate ribosyltransferase (EC 2.4.2.1), encoded by NZ_DS483518_1_75.
- Phosphate + Nicotinate D-ribonucleoside -> H+ + Ribose 1-phosphate + Niacin in the cytosol. Nicotinate D-ribonucleoside:orthophosphate ribosyltransferase (EC 2.4.2.1), encoded by NZ_DS483518_1_75.
- Phosphate + Xanthosine -> Ribose 1-phosphate + XAN in the cytosol. Xanthosine:orthophosphate ribosyltransferase (EC 2.4.2.1), encoded by NZ_DS483518_1_75.
- Ribose 1,5-bisphosphate <-> 2 H+ + D-Ribulose 1,5-bisphosphate in the cytosol. ribose 1,5-bisphosphate isomerase (EC 5.3.1.29), encoded by NZ_DS483518_1_320.

Genes: NZ_DS483518_1_75, NZ_DS483518_1_320